12633 (SBRG/Pseudomonas_putida_GEMs): Methionine Metabolism
Organism: an organism or community that the file does not name
15 reactions and 19 genes.
The model file names no subsystems; reactions are grouped by the subsystem or pathway that their identifiers have in BiGG, VMH, KEGG or MetaCyc, so a group may be only a fragment of its pathway.

- L-Cystathionine + H2O → L-Homocysteine + Ammonium + Pyruvate in the cytosol. cystathionine b lyase (EC 4.4.1.8), no gene assigned.
- 5-Methyltetrahydrofolate + L-Homocysteine → H+ + L-Methionine + 5,6,7,8-Tetrahydrofolate in the cytosol. methionine synthase (EC 2.1.1.13), encoded by PP_2698 or PP_2375.
- ATP + H2O + L-Methionine → S-Adenosyl-L-methionine + Phosphate + Diphosphate in the cytosol. methionine adenosyltransferase (EC 2.5.1.6), encoded by PP_4967.
- H2O + L-Methionine → 2-Oxobutanoate + Methanethiol + Ammonium in the cytosol. methionine g lyase (EC 4.4.1.11), encoded by 12633_03405 or 12633_04556.
- Hydrogen peroxide + L-Methionine → H2O + L-Methionine Sulfoxide in the cytosol. methionine oxidation spontaneous, encoded by PP_s0001.
- L-Methionine Sulfoxide + Reduced thioredoxin → H2O + L-Methionine + Oxidized thioredoxin in the cytosol. L methionine S oxide reductase (EC 1.8.4.5), encoded by (PP_0336 and PP_5069) or (PP_0336 and PP_5215) or (PP_0336 and PP_0510).
- Hydrogen peroxide + L-Methionine → H2O + L-methionine-R-sulfoxide in the cytosol. methionine oxidation 2 spontaneous, encoded by PP_s0001.
- L-methionine-R-sulfoxide + Reduced thioredoxin → H2O + L-Methionine + Oxidized thioredoxin in the cytosol. L methionine R sulfoxide reductase (EC 1.8.4.14), encoded by (PP_0336 and PP_5069) or (PP_0336 and PP_5215) or (PP_0336 and PP_0510) or 12633_01436.
- Acetyl-CoA + L-Methionine ⇌ N-Acetylmethionine + CoA + H+ in the cytosol. L-amino acid N-acyltransferase, encoded by PP_4846.
- Acetyl-CoA + L-Homoserine ⇌ O Acetyl L homoserine + CoA in the cytosol. homoserine O trans acetylase (EC 2.3.1.31), encoded by PP_5097 and PP_5098.
- O Acetyl L homoserine + Hydrogen sulfide → Acetate + H+ + L-Homocysteine in the cytosol. O acetylhomoserine thiol lyase (EC 4.2.99.8), encoded by PP_2001.
- S-Adenosyl-L-homocysteine + H2O → Adenosine + L-Homocysteine in the cytosol. Adenosylhomocysteinase (EC 3.3.1.1), encoded by 12633_05095.
- L-Cystathionine + H2O → L-Homocysteine + Ammonium + Pyruvate in the chloroplast. Cystathionine beta-lyase (EC 4.4.1.8), encoded by 12633_04156.
- H+ + L-Homocysteine + 5 Methyltetrahydropteroyltri L glutamate → Tetrahydropteroyltri L glutamate + L-Methionine in the mitochondrion. 5-methyltetrahydropteroyltriglutamate---homocysteine S-methyltransferase (EC 2.1.1.14), encoded by 12633_04655.
- S-Adenosyl-L-homocysteine + H2O → Adenine + S-Ribosyl-L-homocysteine in the cytosol. S-adenosylhomocysteine nucleosidase (EC 3.2.2.9), encoded by 12633_02768.

Genes: PP_2001, PP_5097, PP_5098, PP_4967, 12633_03405, 12633_04556, PP_s0001, PP_2698, PP_2375, PP_0336, PP_5069, PP_5215, PP_0510, 12633_01436, PP_4846, 12633_05095, 12633_04156, 12633_04655, 12633_02768